Nitrogen metabolism in Desulfurococcus fermentans DSM 16532
Subsystem of Path2Models BMID000000142122, a genome-scale metabolic model of Desulfurococcus fermentans DSM 16532. It holds 7 reactions and 5 genes.
The model assigns no subsystems; reactions are grouped by the KEGG pathway of their KEGG reaction, so a group may be only a fragment of its pathway. Arrows are two-way because the pipeline did not curate directions.

1. L-Glutamate:ammonia ligase (ADP-forming), EC 6.3.1.2
   H(+) + L-glutamine zwitterion + ADP + phosphate ⇌ NH4(+) + ATP + L-glutamate  (intracellular)
   Genes: DESFE_RS00515
   KEGG R00253

2. L-Glutamate:NADP+ oxidoreductase (transaminating), EC 1.4.1.13
   H(+) + 2-oxoglutarate + L-glutamine zwitterion + NADPH ⇌ NADP(+) + 2 L-glutamate  (intracellular)
   Genes: DESFE_RS05645 or DESFE_RS00400 or DESFE_RS02945
   KEGG R00114

3. L-glutamate:NAD+ oxidoreductase (transaminating), EC 1.4.1.14
   H(+) + NADH(2-) + 2-oxoglutarate + L-glutamine zwitterion ⇌ NAD(+) + 2 L-glutamate  (intracellular)
   Genes: DESFE_RS05645 or DESFE_RS00400 or DESFE_RS02945
   KEGG R00093

4. L-glutamate:NAD+ oxidoreductase (deaminating), EC 1.4.1.2, 1.4.1.3, 1.4.1.4
   H2O + NAD(+) + L-glutamate ⇌ H(+) + NADH(2-) + NH4(+) + 2-oxoglutarate  (intracellular)
   Genes: DESFE_RS00400 or DESFE_RS02945 or DESFE_RS05645
   KEGG R00243

5. L-Glutamate:NADP+ oxidoreductase (deaminating), EC 1.4.1.13, 1.4.1.2, 1.4.1.3, 1.4.1.4
   H2O + NADP(+) + L-glutamate ⇌ H(+) + NH4(+) + 2-oxoglutarate + NADPH  (intracellular)
   Genes: DESFE_RS00400 or DESFE_RS02945 or DESFE_RS05645
   KEGG R00248

6. Carbon-dioxide:ammonia ligase (ADP-forming,carbamate-phosphorylating), EC 6.3.4.16
   3 H(+) + carbamoyl phosphate(2-) + 2 ADP + phosphate ⇌ CO(2) + NH4(+) + H2O + 2 ATP  (intracellular)
   Genes: arcC
   KEGG R00149

7. ATP:carbamate phosphotransferase, EC 2.7.2.2, 6.3.4.16
   ATP + carbamate ⇌ carbamoyl phosphate(2-) + ADP  (intracellular)
   Genes: arcC
   KEGG R01395

Genes: DESFE_RS05645, DESFE_RS00400, DESFE_RS02945, DESFE_RS00515, arcC